Pathway: Metabolic pathways - Acetobacter pasteurianus IFO 3283-22 (part 2 of 7)
KEGG pathway apq01100
Organism: Acetobacter pasteurianus IFO 3283-22 (Prokaryotes > Bacteria > Alphaproteobacteria > Acetobacter)
Genes are placed on KEGG's reference pathway by orthology. The organism may not use every step.

[Pimeloyl-ACP biosynthesis, BioC-BioH pathway, malonyl-ACP => pimeloyl-ACP (module M00572, complete in this genome)]
9. Enoylpimeloyl-[acp] methyl ester <=> Pimeloyl-[acyl-carrier protein] methyl ester. Enoylpimeloyl-[acp] methyl ester + NADPH + H+ <=> Pimeloyl-[acyl-carrier protein] methyl ester + NADP+ (R10122, EC 1.3.1.10). Catalysed by enoyl-[acyl-carrier protein] reductase I: APA22_11520.
10. Pimeloyl-[acyl-carrier protein] methyl ester <=> Pimeloyl-[acyl-carrier protein]. Pimeloyl-[acyl-carrier protein] methyl ester + H2O <=> Pimeloyl-[acyl-carrier protein] + Methanol (R09725, EC 3.1.1.85). Catalysed by pimeloyl-[acyl-carrier protein] methyl ester esterase: APA22_10920.

[Deoxyribonucleotide biosynthesis, ADP/GDP/CDP/UDP => dATP/dGTP/dCTP/dUTP (module M00053, complete in this genome)]
1. ADP <=> dADP. dADP + Thioredoxin disulfide + H2O <=> Thioredoxin + ADP (R02017, EC 1.17.4.1). Catalysed by ribonucleoside-diphosphate reductase alpha chain: APA22_02280, APA22_10600; ribonucleoside-diphosphate reductase beta chain: APA22_10610.
2. dADP <=> dATP. ATP + dADP <=> ADP + dATP (R01137, EC 2.7.4.6). Catalysed by nucleoside-diphosphate kinase: APA22_19610.
3. New starting compound: GDP <=> dGDP. dGDP + Thioredoxin disulfide + H2O <=> GDP + Thioredoxin (R02019, EC 1.17.4.1). Catalysed by ribonucleoside-diphosphate reductase alpha chain: APA22_02280, APA22_10600; ribonucleoside-diphosphate reductase beta chain: APA22_10610.
4. dGDP <=> dGTP. ATP + dGDP <=> ADP + dGTP (R01857, EC 2.7.4.6). Catalysed by nucleoside-diphosphate kinase: APA22_19610.
5. New starting compound: CDP <=> dCDP. dCDP + Thioredoxin disulfide + H2O <=> Thioredoxin + CDP (R02024, EC 1.17.4.1). Catalysed by ribonucleoside-diphosphate reductase alpha chain: APA22_02280, APA22_10600; ribonucleoside-diphosphate reductase beta chain: APA22_10610.
6. dCDP <=> dCTP. ATP + dCDP <=> ADP + dCTP (R02326, EC 2.7.4.6). Catalysed by nucleoside-diphosphate kinase: APA22_19610.
7. New starting compound: UDP <=> dUDP. dUDP + Thioredoxin disulfide + H2O <=> Thioredoxin + UDP (R02018, EC 1.17.4.1). Catalysed by ribonucleoside-diphosphate reductase alpha chain: APA22_02280, APA22_10600; ribonucleoside-diphosphate reductase beta chain: APA22_10610.
8. dUDP <=> dUTP. ATP + dUDP <=> ADP + dUTP (R02331, EC 2.7.4.6). Catalysed by nucleoside-diphosphate kinase: APA22_19610.

[PreQ1 biosynthesis, GTP => 7-Aminomethyl-7-deazaguanine (module M00988, complete in this genome)]
1. GTP <=> Formamidopyrimidine nucleoside triphosphate. GTP + H2O <=> Formamidopyrimidine nucleoside triphosphate (R00428, EC 3.5.4.16). Catalysed by GTP cyclohydrolase IA: APA22_18410.
2. Formamidopyrimidine nucleoside triphosphate <=> 2,5-Diaminopyrimidine nucleoside triphosphate. Formamidopyrimidine nucleoside triphosphate + H2O <=> 2,5-Diaminopyrimidine nucleoside triphosphate + Formate (R05046, EC 3.5.4.16). Catalysed by GTP cyclohydrolase IA: APA22_18410.
3. 2,5-Diaminopyrimidine nucleoside triphosphate <=> 2,5-Diamino-6-(5'-triphosphoryl-3',4'-trihydroxy-2'-oxopentyl)-amino-4-oxopyrimidine (R05048, EC 3.5.4.16). Catalysed by GTP cyclohydrolase IA: APA22_18410.
4. 2,5-Diamino-6-(5'-triphosphoryl-3',4'-trihydroxy-2'-oxopentyl)-amino-4-oxopyrimidine <=> 7,8-Dihydroneopterin 3'-triphosphate. 7,8-Dihydroneopterin 3'-triphosphate + H2O <=> 2,5-Diamino-6-(5'-triphosphoryl-3',4'-trihydroxy-2'-oxopentyl)-amino-4-oxopyrimidine (R04639, EC 3.5.4.16). Catalysed by GTP cyclohydrolase IA: APA22_18410.
5. 7,8-Dihydroneopterin 3'-triphosphate <=> 6-Carboxy-5,6,7,8-tetrahydropterin. 7,8-Dihydroneopterin 3'-triphosphate + H2O <=> 6-Carboxy-5,6,7,8-tetrahydropterin + Acetaldehyde + Triphosphate (R09959, EC 4.1.2.50). Catalysed by 6-pyruvoyltetrahydropterin/6-carboxytetrahydropterin synthase: APA22_11560.
6. 6-Carboxy-5,6,7,8-tetrahydropterin <=> 7-Carboxy-7-carbaguanine. 6-Carboxy-5,6,7,8-tetrahydropterin <=> 7-Carboxy-7-carbaguanine + Ammonia (R10002, EC 4.3.99.3). Catalysed by 7-carboxy-7-deazaguanine synthase: APA22_11580.
7. 7-Carboxy-7-carbaguanine <=> 7-Cyano-7-carbaguanine. 2 ATP + Ammonia + 7-Carboxy-7-carbaguanine <=> 2 AMP + 2 Diphosphate + 7-Cyano-7-carbaguanine (R09978, EC 6.3.4.20). Catalysed by 7-cyano-7-deazaguanine synthase: exsB_queC (APA22_11570).
8. 7-Cyano-7-carbaguanine <=> 7-Aminomethyl-7-carbaguanine. 7-Aminomethyl-7-carbaguanine + 2 NADP+ <=> 7-Cyano-7-carbaguanine + 2 NADPH + 2 H+ (R07605, EC 1.7.1.13). Catalysed by 7-cyano-7-deazaguanine reductase: APA22_01220.

[Shikimate pathway, phosphoenolpyruvate + erythrose-4P => chorismate (module M00022, complete in this genome)]
1. Phosphoenolpyruvate + D-Erythrose 4-phosphate <=> 2-Dehydro-3-deoxy-D-arabino-heptonate 7-phosphate. Phosphoenolpyruvate + D-Erythrose 4-phosphate + H2O <=> 2-Dehydro-3-deoxy-D-arabino-heptonate 7-phosphate + Orthophosphate (R01826, EC 2.5.1.54). Catalysed by 3-deoxy-7-phosphoheptulonate synthase: APA22_19150.
2. 2-Dehydro-3-deoxy-D-arabino-heptonate 7-phosphate <=> 3-Dehydroquinate. 2-Dehydro-3-deoxy-D-arabino-heptonate 7-phosphate <=> 3-Dehydroquinate + Orthophosphate (R03083, EC 4.2.3.4). Catalysed by shikimate kinase / 3-dehydroquinate synthase: APA22_07870.
3. 3-Dehydroquinate <=> 3-Dehydroshikimate. 3-Dehydroquinate <=> 3-Dehydroshikimate + H2O (R03084, EC 4.2.1.10). Catalysed by 3-dehydroquinate dehydratase II: APA22_25190.
4. 3-Dehydroshikimate <=> Shikimate. Shikimate + NADP+ <=> 3-Dehydroshikimate + NADPH + H+ (R02413, EC 1.1.1.25). Catalysed by shikimate dehydrogenase: APA22_08690.
5. Shikimate <=> Shikimate 3-phosphate. ATP + Shikimate <=> ADP + Shikimate 3-phosphate (R02412, EC 2.7.1.71). Catalysed by shikimate kinase / 3-dehydroquinate synthase: APA22_07870.
6. Shikimate 3-phosphate <=> 5-O-(1-Carboxyvinyl)-3-phosphoshikimate. Phosphoenolpyruvate + Shikimate 3-phosphate <=> Orthophosphate + 5-O-(1-Carboxyvinyl)-3-phosphoshikimate (R03460, EC 2.5.1.19). Catalysed by 3-phosphoshikimate 1-carboxyvinyltransferase: APA22_00580.
7. 5-O-(1-Carboxyvinyl)-3-phosphoshikimate <=> Chorismate. 5-O-(1-Carboxyvinyl)-3-phosphoshikimate <=> Chorismate + Orthophosphate (R01714, EC 4.2.3.5). Catalysed by chorismate synthase: APA22_11530.

[UDP-MurNAc biosynthesis, Fru-6P => UDP-MurNAc (module M00995, complete in this genome)]
1. D-Fructose 6-phosphate <=> D-Glucosamine 6-phosphate. L-Glutamine + D-Fructose 6-phosphate <=> L-Glutamate + D-Glucosamine 6-phosphate (R00768, EC 2.6.1.16). Catalysed by glutamine---fructose-6-phosphate transaminase (isomerizing): APA22_16160.
2. D-Glucosamine 6-phosphate <=> alpha-D-Glucosamine 1-phosphate. alpha-D-Glucosamine 1-phosphate <=> D-Glucosamine 6-phosphate (R02060, EC 5.4.2.10). Catalysed by phosphoglucosamine mutase: APA22_26140.
3. alpha-D-Glucosamine 1-phosphate <=> N-Acetyl-alpha-D-glucosamine 1-phosphate. Acetyl-CoA + alpha-D-Glucosamine 1-phosphate <=> CoA + N-Acetyl-alpha-D-glucosamine 1-phosphate (R05332, EC 2.3.1.157). Catalysed by bifunctional UDP-N-acetylglucosamine pyrophosphorylase / glucosamine-1-phosphate N-acetyltransferase: APA22_16150.
4. N-Acetyl-alpha-D-glucosamine 1-phosphate <=> UDP-N-acetyl-alpha-D-glucosamine. UTP + N-Acetyl-alpha-D-glucosamine 1-phosphate <=> Diphosphate + UDP-N-acetyl-alpha-D-glucosamine (R00416, EC 2.7.7.23). Catalysed by bifunctional UDP-N-acetylglucosamine pyrophosphorylase / glucosamine-1-phosphate N-acetyltransferase: APA22_16150.
5. UDP-N-acetyl-alpha-D-glucosamine <=> UDP-N-acetyl-3-(1-carboxyvinyl)-D-glucosamine. Phosphoenolpyruvate + UDP-N-acetyl-alpha-D-glucosamine <=> UDP-N-acetyl-3-(1-carboxyvinyl)-D-glucosamine + Orthophosphate (R00660, EC 2.5.1.7). Catalysed by UDP-N-acetylglucosamine 1-carboxyvinyltransferase: APA22_03880.
6. UDP-N-acetyl-3-(1-carboxyvinyl)-D-glucosamine <=> UDP-N-acetylmuramate. UDP-N-acetylmuramate + NAD+ <=> UDP-N-acetyl-3-(1-carboxyvinyl)-D-glucosamine + NADH + H+ (R03191, EC 1.3.1.98). Catalysed by UDP-N-acetylmuramate dehydrogenase: APA22_19010. Alternatively: UDP-N-acetylmuramate + NADP+ <=> UDP-N-acetyl-3-(1-carboxyvinyl)-D-glucosamine + NADPH + H+ (R03192, EC 1.3.1.98). Catalysed by UDP-N-acetylmuramate dehydrogenase: APA22_19010.

[Tryptophan biosynthesis, chorismate => tryptophan (module M00023, complete in this genome)]
1. Chorismate <=> Anthranilate. Chorismate + Ammonia <=> Anthranilate + Pyruvate + H2O (R00985, EC 4.1.3.27). Catalysed by anthranilate synthase component I: APA22_12230; anthranilate synthase component II: APA22_12220. Alternatively: Chorismate + L-Glutamine <=> Anthranilate + Pyruvate + L-Glutamate (R00986, EC 4.1.3.27). Catalysed by anthranilate synthase component I: APA22_12230; anthranilate synthase component II: APA22_12220.
2. Anthranilate <=> N-(5-Phospho-D-ribosyl)anthranilate. N-(5-Phospho-D-ribosyl)anthranilate + Diphosphate <=> Anthranilate + 5-Phospho-alpha-D-ribose 1-diphosphate (R01073, EC 2.4.2.18). Catalysed by anthranilate phosphoribosyltransferase: APA22_12210.
3. N-(5-Phospho-D-ribosyl)anthranilate <=> 1-(2-Carboxyphenylamino)-1-deoxy-D-ribulose 5-phosphate (R03509, EC 5.3.1.24). Catalysed by phosphoribosylanthranilate isomerase: APA22_21730.
4. 1-(2-Carboxyphenylamino)-1-deoxy-D-ribulose 5-phosphate <=> Indoleglycerol phosphate. 1-(2-Carboxyphenylamino)-1-deoxy-D-ribulose 5-phosphate <=> Indoleglycerol phosphate + CO2 + H2O (R03508, EC 4.1.1.48). Catalysed by indole-3-glycerol phosphate synthase: APA22_12200.
5. Indoleglycerol phosphate <=> L-Tryptophan. L-Serine + Indoleglycerol phosphate <=> L-Tryptophan + D-Glyceraldehyde 3-phosphate + H2O (R02722, EC 4.2.1.20). Catalysed by tryptophan synthase alpha chain: APA22_03120; tryptophan synthase beta chain: APA22_03110.

[Ornithine biosynthesis, glutamate => ornithine (module M00028, complete in this genome)]
1. L-Glutamate <=> N-Acetyl-L-glutamate. Acetyl-CoA + L-Glutamate <=> CoA + N-Acetyl-L-glutamate (R00259, EC 2.3.1.1). Catalysed by glutamate N-acetyltransferase / amino-acid N-acetyltransferase: argJ (APA22_26310).
2. N-Acetyl-L-glutamate <=> N-Acetyl-L-glutamate 5-phosphate. ATP + N-Acetyl-L-glutamate <=> ADP + N-Acetyl-L-glutamate 5-phosphate (R02649, EC 2.7.2.8). Catalysed by acetylglutamate kinase: APA22_06680.
3. N-Acetyl-L-glutamate 5-phosphate <=> N-Acetyl-L-glutamate 5-semialdehyde. N-Acetyl-L-glutamate 5-semialdehyde + Orthophosphate + NADP+ <=> N-Acetyl-L-glutamate 5-phosphate + NADPH + H+ (R03443, EC 1.2.1.38). Catalysed by N-acetyl-gamma-glutamyl-phosphate reductase: APA22_03310.
4. N-Acetyl-L-glutamate 5-semialdehyde <=> N-Acetylornithine. N-Acetylornithine + 2-Oxoglutarate <=> N-Acetyl-L-glutamate 5-semialdehyde + L-Glutamate (R02283, EC 2.6.1.11). Catalysed by acetylornithine/N-succinyldiaminopimelate aminotransferase: APA22_07300.
5. N-Acetylornithine <=> L-Ornithine. N-Acetylornithine + H2O <=> Acetate + L-Ornithine (R00669, EC 3.5.1.16). Catalysed by acetylornithine deacetylase: argE (APA22_41960). Alternatively: N-Acetylornithine + L-Glutamate <=> L-Ornithine + N-Acetyl-L-glutamate (R02282, EC 2.3.1.35). Catalysed by glutamate N-acetyltransferase / amino-acid N-acetyltransferase: argJ.

[Pyrimidine degradation, uracil => beta-alanine, thymine => 3-aminoisobutanoate (module M00046, complete in this genome)]
1. Uracil <=> 5,6-Dihydrouracil. 5,6-Dihydrouracil + NAD+ <=> Uracil + NADH + H+ (R00977, EC 1.3.1.1). Catalysed by dihydropyrimidine dehydrogenase (NAD+) subunit PreT: APA22_21620; dihydropyrimidine dehydrogenase (NAD+) subunit PreA: APA22_21610.
2. 5,6-Dihydrouracil <=> 3-Ureidopropionate. 5,6-Dihydrouracil + H2O <=> 3-Ureidopropionate (R02269, EC 3.5.2.2). Catalysed by dihydropyrimidinase: APA22_21680.
3. 3-Ureidopropionate <=> beta-Alanine. 3-Ureidopropionate + H2O <=> beta-Alanine + CO2 + Ammonia (R00905, EC 3.5.1.6). Catalysed by beta-ureidopropionase / N-carbamoyl-L-amino-acid hydrolase: APA22_21600.
4. New starting compound: Thymine <=> (R)-5,6-Dihydrothymine. (R)-5,6-Dihydrothymine + NAD+ <=> Thymine + NADH + H+ (R11026, EC 1.3.1.1). Catalysed by dihydropyrimidine dehydrogenase (NAD+) subunit PreT: APA22_21620; dihydropyrimidine dehydrogenase (NAD+) subunit PreA: APA22_21610.
5. (R)-5,6-Dihydrothymine <=> (R)-3-Ureidoisobutyrate. (R)-5,6-Dihydrothymine + H2O <=> (R)-3-Ureidoisobutyrate (R03055, EC 3.5.2.2). Catalysed by dihydropyrimidinase: APA22_21680.
6. (R)-3-Ureidoisobutyrate <=> (R)-3-Amino-2-methylpropanoate. (R)-3-Ureidoisobutyrate + H2O <=> (R)-3-Amino-2-methylpropanoate + CO2 + Ammonia (R04666, EC 3.5.1.6). Catalysed by beta-ureidopropionase / N-carbamoyl-L-amino-acid hydrolase: APA22_21600.

[Glycolysis, core module involving three-carbon compounds (module M00002, complete in this genome)]
1. Glycerone phosphate <=> D-Glyceraldehyde 3-phosphate. D-Glyceraldehyde 3-phosphate <=> Glycerone phosphate (R01015, EC 5.3.1.1). Catalysed by triosephosphate isomerase (TIM): APA22_12250.
2. D-Glyceraldehyde 3-phosphate <=> 3-Phospho-D-glyceroyl phosphate. D-Glyceraldehyde 3-phosphate + Orthophosphate + NAD+ <=> 3-Phospho-D-glyceroyl phosphate + NADH + H+ (R01061, EC 1.2.1.12). Catalysed by glyceraldehyde 3-phosphate dehydrogenase (phosphorylating): APA22_00380.
3. 3-Phospho-D-glyceroyl phosphate <=> 3-Phospho-D-glycerate. ATP + 3-Phospho-D-glycerate <=> ADP + 3-Phospho-D-glyceroyl phosphate (R01512, EC 2.7.2.3). Catalysed by phosphoglycerate kinase: APA22_00370.
4. 3-Phospho-D-glycerate <=> 2-Phospho-D-glycerate. 2-Phospho-D-glycerate <=> 3-Phospho-D-glycerate (R01518, EC 5.4.2.12). Catalysed by 2,3-bisphosphoglycerate-independent phosphoglycerate mutase: APA22_09840.
5. 2-Phospho-D-glycerate <=> Phosphoenolpyruvate. 2-Phospho-D-glycerate <=> Phosphoenolpyruvate + H2O (R00658, EC 4.2.1.11). Catalysed by enolase 1/2/3: APA22_10980.
6. Phosphoenolpyruvate <=> Pyruvate. ATP + Pyruvate <=> ADP + Phosphoenolpyruvate (R00200, EC 2.7.1.40). Catalysed by pyruvate kinase: APA22_06160.

[Threonine biosynthesis, aspartate => homoserine => threonine (module M00018, complete in this genome)]
1. L-Aspartate <=> 4-Phospho-L-aspartate. Reaction R00480 (APA22_11270), as in step 1 of module M00016.
2. 4-Phospho-L-aspartate <=> L-Aspartate 4-semialdehyde. Reaction R02291 (APA22_00300), as in step 2 of module M00016.
3. L-Aspartate 4-semialdehyde <=> L-Homoserine. L-Homoserine + NAD+ <=> L-Aspartate 4-semialdehyde + NADH + H+ (R01773, EC 1.1.1.3). Catalysed by homoserine dehydrogenase: APA22_21340. Alternatively: L-Homoserine + NADP+ <=> L-Aspartate 4-semialdehyde + NADPH + H+ (R01775, EC 1.1.1.3). Catalysed by homoserine dehydrogenase: APA22_21340.
4. L-Homoserine <=> O-Phospho-L-homoserine. ATP + L-Homoserine <=> ADP + O-Phospho-L-homoserine (R01771, EC 2.7.1.39). Catalysed by homoserine kinase type II: APA22_19760.
5. O-Phospho-L-homoserine <=> L-Threonine. O-Phospho-L-homoserine + H2O <=> L-Threonine + Orthophosphate (R01466, EC 4.2.3.1). Catalysed by threonine synthase: APA22_16770.

[Nicotinate degradation, nicotinate => fumarate (module M00622, complete in this genome)]
1. Nicotinate <=> 6-Hydroxynicotinate. Nicotinate + H2O + 2 Ferricytochrome <=> 6-Hydroxynicotinate + 2 Ferrocytochrome + 2 H+ (R09473, EC 1.17.2.1). Catalysed by nicotinate dehydrogenase subunit A: APA22_23780; nicotinate dehydrogenase subunit B: APA22_23770.
2. 6-Hydroxynicotinate <=> 2,5-Dihydroxypyridine. 6-Hydroxynicotinate + NADH + Oxygen + H+ <=> 2,5-Dihydroxypyridine + NAD+ + CO2 + H2O (R08764, EC 1.14.13.114). Catalysed by 6-hydroxynicotinate 3-monooxygenase: APA22_23790.
3. 2,5-Dihydroxypyridine <=> N-Formylmaleamic acid. 2,5-Dihydroxypyridine + Oxygen <=> N-Formylmaleamic acid (R09125, EC 1.13.11.9). Catalysed by 2,5-dihydroxypyridine 5,6-dioxygenase: APA22_23760.
4. N-Formylmaleamic acid <=> Maleamate. N-Formylmaleamic acid + H2O <=> Maleamate + Formate (R09126, EC 3.5.1.106). Catalysed by N-formylmaleamate deformylase: APA22_23740.
5. Maleamate <=> Maleic acid. Maleic acid + Ammonia <=> Maleamate + H2O (R03540, EC 3.5.1.107). Catalysed by maleamate amidohydrolase: APA22_23750.
6. Maleic acid <=> Fumarate (R01087, EC 5.2.1.1). Catalysed by maleate isomerase: APA22_23730.

[Pyrimidine deoxyribonucleotide biosynthesis, UDP => dTTP (module M00938, complete in this genome)]
1. UDP <=> dUDP. Reaction R02018 (APA22_02280, APA22_10600, APA22_10610), as in step 7 of module M00053.
2. dUDP <=> dUTP. Reaction R02331 (APA22_19610), as in step 8 of module M00053.
3. dUTP <=> dUMP. dUTP + H2O <=> dUMP + Diphosphate (R02100, EC 3.6.1.23). Catalysed by dUTP diphosphatase: APA22_12370.
4. dUMP <=> dTMP. 5,10-Methylenetetrahydrofolate + dUMP + NADPH + H+ <=> Tetrahydrofolate + dTMP + NADP+ (R06613, EC 2.1.1.148). Catalysed by thymidylate synthase (FAD): APA22_24920.
5. dTMP <=> dTDP. ATP + dTMP <=> ADP + dTDP (R02094, EC 2.7.4.9). Catalysed by dTMP kinase: APA22_11450.
6. dTDP <=> dTTP. ATP + dTDP <=> ADP + dTTP (R02093, EC 2.7.4.6). Catalysed by nucleoside-diphosphate kinase: APA22_19610.

[Methylcitrate cycle (module M00982, complete in this genome)]
1. Oxaloacetate + Propanoyl-CoA <=> 2-Methylcitrate. 2-Methylcitrate + CoA <=> Propanoyl-CoA + Oxaloacetate + H2O (R00931, EC 2.3.3.5). Catalysed by 2-methylcitrate synthase: APA22_03600.
2. 2-Methylcitrate <=> 2-Methyl-trans-aconitate. Reaction R11263. No gene is listed for this step.
3. 2-Methyl-trans-aconitate <=> (Z)-But-2-ene-1,2,3-tricarboxylate. Reaction R11264. No gene is listed for this step.
Alternative to steps 2-3: 2-Methylcitrate <=> (Z)-But-2-ene-1,2,3-tricarboxylate. 2-Methylcitrate <=> (Z)-But-2-ene-1,2,3-tricarboxylate + H2O (R04424, EC 4.2.1.79). Catalysed by 2-methylcitrate dehydratase: APA22_03590.
4. (Z)-But-2-ene-1,2,3-tricarboxylate <=> (2S,3R)-3-Hydroxybutane-1,2,3-tricarboxylate. Reaction R04425. No gene is listed for this step.
5. (2S,3R)-3-Hydroxybutane-1,2,3-tricarboxylate <=> Succinate. (2S,3R)-3-Hydroxybutane-1,2,3-tricarboxylate <=> Pyruvate + Succinate (R00409, EC 4.1.3.30). Catalysed by methylisocitrate lyase: APA22_03610.
6. Succinate <=> Fumarate. Reaction R02164 (APA22_00330, APA22_00340, APA22_00310, APA22_00320), as in step 8 of module M00009.
7. Fumarate <=> (S)-Malate. Reaction R01082 (APA22_24940, APA22_14580), as in step 9 of module M00009.
8. (S)-Malate <=> Oxaloacetate. Reaction R00361 (APA22_11550), as in step 10 of module M00009.

[Guanine ribonucleotide biosynthesis, IMP => GDP,GTP (module M00050, complete in this genome)]
1. IMP <=> Xanthosine 5'-phosphate. IMP + NAD+ + H2O <=> Xanthosine 5'-phosphate + NADH + H+ (R01130, EC 1.1.1.205). Catalysed by IMP dehydrogenase: APA22_15080.
2. Xanthosine 5'-phosphate <=> GMP. ATP + Xanthosine 5'-phosphate + Ammonia <=> AMP + Diphosphate + GMP (R01230, EC 6.3.5.2). Catalysed by GMP synthase (glutamine-hydrolysing): APA22_22710. Alternatively: ATP + Xanthosine 5'-phosphate + L-Glutamine + H2O <=> AMP + Diphosphate + GMP + L-Glutamate (R01231, EC 6.3.5.2). Catalysed by GMP synthase (glutamine-hydrolysing): APA22_22710.
3. GMP <=> GDP. ATP + GMP <=> ADP + GDP (R00332, EC 2.7.4.8). Catalysed by guanylate kinase: APA22_06880.
4. GDP <=> GTP. ATP + GDP <=> ADP + GTP (R00330, EC 2.7.4.6). Catalysed by nucleoside-diphosphate kinase: APA22_19610.

[Pyrimidine ribonucleotide biosynthesis, UMP => UDP/UTP,CDP/CTP (module M00052, complete in this genome)]
1. UMP <=> UDP. ATP + UMP <=> ADP + UDP (R00158, EC 2.7.4.22). Catalysed by uridylate kinase: APA22_06500.
2. UDP <=> UTP. ATP + UDP <=> ADP + UTP (R00156, EC 2.7.4.6). Catalysed by nucleoside-diphosphate kinase: APA22_19610.
3. UTP <=> CTP. ATP + UTP + Ammonia <=> ADP + Orthophosphate + CTP (R00571, EC 6.3.4.2). Catalysed by CTP synthase: APA22_12270. Alternatively: ATP + UTP + L-Glutamine + H2O <=> ADP + Orthophosphate + CTP + L-Glutamate (R00573, EC 6.3.4.2). Catalysed by CTP synthase: APA22_12270.
4. CTP <=> CDP. ATP + CDP <=> ADP + CTP (R00570, EC 2.7.4.6). Catalysed by nucleoside-diphosphate kinase: APA22_19610.

[Coenzyme A biosynthesis, pantothenate => CoA (module M00120, complete in this genome)]
1. Pantothenate <=> D-4'-Phosphopantothenate. ATP + Pantothenate <=> ADP + D-4'-Phosphopantothenate (R03018, EC 2.7.1.33). Catalysed by type III pantothenate kinase: baf (APA22_16290).
2. D-4'-Phosphopantothenate <=> (R)-4'-Phosphopantothenoyl-L-cysteine. CTP + D-4'-Phosphopantothenate + L-Cysteine <=> CMP + Diphosphate + (R)-4'-Phosphopantothenoyl-L-cysteine (R04231, EC 6.3.2.5). Catalysed by phosphopantothenoylcysteine decarboxylase / phosphopantothenate---cysteine ligase: APA22_12360.
3. (R)-4'-Phosphopantothenoyl-L-cysteine <=> Pantetheine 4'-phosphate. (R)-4'-Phosphopantothenoyl-L-cysteine <=> Pantetheine 4'-phosphate + CO2 (R03269, EC 4.1.1.36). Catalysed by phosphopantothenoylcysteine decarboxylase / phosphopantothenate---cysteine ligase: APA22_12360.
4. Pantetheine 4'-phosphate <=> Dephospho-CoA. ATP + Pantetheine 4'-phosphate <=> Diphosphate + Dephospho-CoA (R03035, EC 2.7.7.3). Catalysed by pantetheine-phosphate adenylyltransferase: APA22_24310.
5. Dephospho-CoA <=> CoA. ATP + Dephospho-CoA <=> ADP + CoA (R00130, EC 2.7.1.24). Catalysed by dephospho-CoA kinase: APA22_08700.

[Biotin biosynthesis, pimeloyl-ACP/CoA => biotin (module M00123, complete in this genome)]
1. Pimeloyl-[acyl-carrier protein] <=> 8-Amino-7-oxononanoate. Pimeloyl-[acyl-carrier protein] + L-Alanine <=> 8-Amino-7-oxononanoate + Acyl-carrier protein + CO2 (R10124, EC 2.3.1.47). Catalysed by 8-amino-7-oxononanoate synthase: APA22_10910, APA22_16060.
2. New starting compound: Pimeloyl-CoA <=> 8-Amino-7-oxononanoate. Pimeloyl-CoA + L-Alanine <=> 8-Amino-7-oxononanoate + CoA + CO2 (R03210, EC 2.3.1.47). Catalysed by 8-amino-7-oxononanoate synthase: APA22_10910, APA22_16060.
3. 8-Amino-7-oxononanoate <=> 7,8-Diaminononanoate. S-Adenosyl-L-methionine + 8-Amino-7-oxononanoate <=> S-Adenosyl-4-methylthio-2-oxobutanoate + 7,8-Diaminononanoate (R03231, EC 2.6.1.62). Catalysed by adenosylmethionine---8-amino-7-oxononanoate aminotransferase: APA22_10900.
4. 7,8-Diaminononanoate <=> Dethiobiotin. ATP + 7,8-Diaminononanoate + CO2 <=> ADP + Orthophosphate + Dethiobiotin (R03182, EC 6.3.3.3). Catalysed by dethiobiotin synthetase: APA22_10930.
5. Dethiobiotin <=> Biotin. Dethiobiotin + Sulfur donor + 2 S-Adenosyl-L-methionine + 2 e- + 2 H+ <=> Biotin + 2 L-Methionine + 2 5'-Deoxyadenosine (R01078, EC 2.8.1.6). Catalysed by biotin synthase: APA22_11590.

[Molybdenum cofactor biosynthesis, GTP => molybdenum cofactor (module M00880, complete in this genome)]
1. GTP <=> (8S)-3',8-Cyclo-7,8-dihydroguanosine 5'-triphosphate. GTP + S-Adenosyl-L-methionine + Reduced acceptor <=> (8S)-3',8-Cyclo-7,8-dihydroguanosine 5'-triphosphate + 5'-Deoxyadenosine + L-Methionine + Acceptor (R09394, EC 4.1.99.22). Catalysed by GTP 3',8-cyclase: APA22_11190.
2. (8S)-3',8-Cyclo-7,8-dihydroguanosine 5'-triphosphate <=> Precursor Z. (8S)-3',8-Cyclo-7,8-dihydroguanosine 5'-triphosphate + H2O <=> Precursor Z + Diphosphate (R11372, EC 4.6.1.17). Catalysed by cyclic pyranopterin monophosphate synthase: moaC (APA22_12190).
3. Precursor Z <=> Molybdopterin. Precursor Z + 2 Thiocarboxy-[sulfur-carrier protein] <=> Molybdopterin + 2 Sulfur-carrier protein (R09395, EC 2.8.1.12). Catalysed by molybdopterin synthase catalytic subunit: MoeE (APA22_10890).
4. Molybdopterin <=> Adenylated molybdopterin. ATP + Molybdopterin <=> Diphosphate + Adenylated molybdopterin (R09726, EC 2.7.7.75). Catalysed by molybdopterin adenylyltransferase: APA22_18430.
5. Adenylated molybdopterin <=> Molybdoenzyme molybdenum cofactor. Adenylated molybdopterin + Molybdate <=> Molybdoenzyme molybdenum cofactor + AMP + H2O (R09735, EC 2.10.1.1). Catalysed by molybdopterin molybdotransferase: moeA (APA22_10950), moeA (APA22_14820).

[Adenine ribonucleotide biosynthesis, IMP => ADP,ATP (module M00049, complete in this genome)]
1. IMP <=> N6-(1,2-Dicarboxyethyl)-AMP. GTP + IMP + L-Aspartate <=> GDP + Orthophosphate + N6-(1,2-Dicarboxyethyl)-AMP (R01135, EC 6.3.4.4). Catalysed by adenylosuccinate synthase: APA22_03160.
2. N6-(1,2-Dicarboxyethyl)-AMP <=> AMP. N6-(1,2-Dicarboxyethyl)-AMP <=> Fumarate + AMP (R01083, EC 4.3.2.2). Catalysed by adenylosuccinate lyase: APA22_12070.
3. AMP <=> ADP. ATP + AMP <=> 2 ADP (R00127, EC 2.7.4.3). Catalysed by adenylate kinase: APA22_09520.
4. ADP <=> ATP. ATP + NDP <=> ADP + Nucleoside triphosphate (R00331, EC 2.7.4.6). Catalysed by nucleoside-diphosphate kinase: APA22_19610.

[Assimilatory sulfate reduction, sulfate => H2S (module M00176, complete in this genome)]
1. Sulfate <=> Adenylyl sulfate. ATP + Sulfate <=> Diphosphate + Adenylyl sulfate (R00529, EC 2.7.7.4). Catalysed by bifunctional enzyme CysN/CysC: APA22_11630; sulfate adenylyltransferase subunit 2: APA22_11620.
2. Adenylyl sulfate <=> 3'-Phosphoadenylyl sulfate. ATP + Adenylyl sulfate <=> ADP + 3'-Phosphoadenylyl sulfate (R00509, EC 2.7.1.25). Catalysed by bifunctional enzyme CysN/CysC: APA22_11630.
3. 3'-Phosphoadenylyl sulfate <=> Sulfite. Thioredoxin + 3'-Phosphoadenylyl sulfate <=> Thioredoxin disulfide + Sulfite + Adenosine 3',5'-bisphosphate (R02021, EC 1.8.4.8). Catalysed by phosphoadenosine phosphosulfate reductase: APA22_11610.
4. Sulfite <=> Hydrogen sulfide. Hydrogen sulfide + 3 NADP+ + 3 H2O <=> Sulfite + 3 NADPH + 3 H+ (R00858, EC 1.8.1.2). Catalysed by sulfite reductase (NADPH) flavoprotein alpha-component: APA22_42070; sulfite reductase (NADPH) hemoprotein beta-component: APA22_11650.

[Glycine cleavage system (module M00621, complete in this genome)]
1. Glycine + Lipoylprotein <=> [Protein]-S8-aminomethyldihydrolipoyllysine + CO2 (R03425, EC 1.4.4.2). Catalysed by glycine cleavage system P protein (glycine dehydrogenase): APA22_24220.
2. [Protein]-S8-aminomethyldihydrolipoyllysine + Tetrahydrofolate <=> Dihydrolipoylprotein + 5,10-Methylenetetrahydrofolate + Ammonia (R04125, EC 2.1.2.10). Catalysed by glycine cleavage system T protein (aminomethyltransferase): APA22_24240.
3. Dihydrolipoylprotein <=> Lipoylprotein. Dihydrolipoylprotein + NAD+ <=> Lipoylprotein + NADH + H+ (R03815, EC 1.8.1.4). Catalysed by dihydrolipoyl dehydrogenase: APA22_07680, APA22_12150.
4. From the substrate of step 2: Glycine + Tetrahydrofolate <=> Ammonia + 5,10-Methylenetetrahydrofolate. Glycine + Tetrahydrofolate + NAD+ <=> 5,10-Methylenetetrahydrofolate + Ammonia + CO2 + NADH + H+ (R01221, EC 1.4.1.27). Catalysed by glycine cleavage system P protein (glycine dehydrogenase): APA22_24220; dihydrolipoyl dehydrogenase: APA22_07680, APA22_12150; glycine cleavage system T protein (aminomethyltransferase): APA22_24240; glycine cleavage system H protein: APA22_24230.

[Leucine biosynthesis, 2-oxoisovalerate => 2-oxoisocaproate (module M00432, complete in this genome)]
1. 3-Methyl-2-oxobutanoic acid + Acetyl-CoA <=> alpha-Isopropylmalate. alpha-Isopropylmalate + CoA <=> Acetyl-CoA + 3-Methyl-2-oxobutanoic acid + H2O (R01213, EC 2.3.3.13). Catalysed by 2-isopropylmalate synthase: APA22_00770.
2. alpha-Isopropylmalate => (2R,3S)-3-Isopropylmalate. alpha-Isopropylmalate <=> 2-Isopropylmaleate + H2O (R03968, EC 4.2.1.33). Catalysed by 3-isopropylmalate/(R)-2-methylmalate dehydratase large subunit: APA22_17130; 3-isopropylmalate/(R)-2-methylmalate dehydratase small subunit: APA22_17120. Then: (2R,3S)-3-Isopropylmalate <=> 2-Isopropylmaleate + H2O (R04001, EC 4.2.1.33). Catalysed by 3-isopropylmalate/(R)-2-methylmalate dehydratase large subunit: APA22_17130; 3-isopropylmalate/(R)-2-methylmalate dehydratase small subunit: APA22_17120.
3. (2R,3S)-3-Isopropylmalate <=> 4-Methyl-2-oxopentanoate. (2R,3S)-3-Isopropylmalate + NAD+ <=> (2S)-2-Isopropyl-3-oxosuccinate + NADH + H+ (R04426, EC 1.1.1.85). Catalysed by 3-isopropylmalate dehydrogenase: APA22_17110. Then: 4-Methyl-2-oxopentanoate + CO2 <=> (2S)-2-Isopropyl-3-oxosuccinate (R01652). Non-enzymatic.

[Fatty acid biosynthesis, initiation (module M00082, complete in this genome)]
1. Acetyl-CoA <=> Malonyl-CoA. ATP + Acetyl-CoA + HCO3- <=> ADP + Orthophosphate + Malonyl-CoA (R00742, EC 6.4.1.2). Catalysed by acetyl-CoA carboxylase, biotin carboxylase subunit: APA22_20730, APA22_25210; acetyl-CoA carboxylase carboxyl transferase subunit alpha: APA22_07900; acetyl-CoA carboxylase carboxyl transferase subunit beta: APA22_26080; acetyl-CoA carboxylase biotin carboxyl carrier protein: APA22_20720, APA22_20740, APA22_25200.
2. Malonyl-CoA <=> Malonyl-[acyl-carrier protein]. Malonyl-CoA + Acyl-carrier protein <=> CoA + Malonyl-[acyl-carrier protein] (R01626, EC 2.3.1.39). Catalysed by [acyl-carrier-protein] S-malonyltransferase: APA22_11760.
3. From the substrate of step 1: Acetyl-CoA <=> Acetyl-[acyl-carrier protein]. Reaction R01624. No gene is listed for this step.
4. Acetyl-[acyl-carrier protein] + Malonyl-[acyl-carrier protein] <=> Acetoacetyl-[acp]. Reaction R04355 (APA22_11730), as in step 1 of module M00083.
Alternative to steps 3-4: Acetyl-CoA + Malonyl-[acyl-carrier protein] <=> Acetoacetyl-[acp]. Acetyl-CoA + Malonyl-[acyl-carrier protein] <=> Acetoacetyl-[acp] + CoA + CO2 (R10707, EC 2.3.1.180). Catalysed by 3-oxoacyl-[acyl-carrier-protein] synthase III: APA22_17000.

[Pyruvate oxidation, pyruvate => acetyl-CoA (module M00307, complete in this genome)]
1. Pyruvate + Thiamin diphosphate => 2-(alpha-Hydroxyethyl)thiamine diphosphate. Pyruvate + Thiamin diphosphate <=> 2-(alpha-Hydroxyethyl)thiamine diphosphate + CO2 (R00014, EC 1.2.4.1, 2.2.1.6, 4.1.1.1). Catalysed by pyruvate dehydrogenase E1 component subunit alpha: APA22_12180; pyruvate dehydrogenase E1 component subunit beta: APA22_12170; pyruvate decarboxylase: APA22_23490; acetolactate synthase I/II/III large subunit: APA22_03810, APA22_19270; acetolactate synthase I/III small subunit: APA22_19260.
2. 2-(alpha-Hydroxyethyl)thiamine diphosphate + Enzyme N6-(lipoyl)lysine <=> [Dihydrolipoyllysine-residue acetyltransferase] S-acetyldihydrolipoyllysine + Thiamin diphosphate (R03270, EC 1.2.4.1). Catalysed by pyruvate dehydrogenase E1 component subunit alpha: APA22_12180; pyruvate dehydrogenase E1 component subunit beta: APA22_12170.
3. [Dihydrolipoyllysine-residue acetyltransferase] S-acetyldihydrolipoyllysine => Acetyl-CoA + Enzyme N6-(dihydrolipoyl)lysine. Acetyl-CoA + Enzyme N6-(dihydrolipoyl)lysine <=> CoA + [Dihydrolipoyllysine-residue acetyltransferase] S-acetyldihydrolipoyllysine (R02569, EC 2.3.1.12). Catalysed by pyruvate dehydrogenase E2 component (dihydrolipoyllysine-residue acetyltransferase): APA22_05960, APA22_12160.
Alternative to steps 1-3: Pyruvate <=> Acetyl-CoA. Pyruvate + CoA + NAD+ <=> Acetyl-CoA + CO2 + NADH + H+ (R00209, EC 1.2.1.104). Catalysed by pyruvate dehydrogenase E1 component subunit alpha: APA22_12180; pyruvate dehydrogenase E1 component subunit beta: APA22_12170; dihydrolipoyl dehydrogenase: APA22_07680, APA22_12150; pyruvate dehydrogenase E2 component (dihydrolipoyllysine-residue acetyltransferase): APA22_05960, APA22_12160. Alternatively: 2 Reduced ferredoxin + Acetyl-CoA + CO2 + 2 H+ <=> 2 Oxidized ferredoxin + Pyruvate + CoA (R01196, EC 1.2.7.1). Catalysed by pyruvate-ferredoxin/flavodoxin oxidoreductase: APA22_14730. Alternatively: Pyruvate + CoA + Oxidized flavodoxin <=> Acetyl-CoA + CO2 + Reduced flavodoxin (R10866, EC 1.2.8.1). Catalysed by pyruvate-ferredoxin/flavodoxin oxidoreductase: APA22_14730.
4. Enzyme N6-(dihydrolipoyl)lysine <=> Enzyme N6-(lipoyl)lysine. Reaction R07618 (APA22_07680, APA22_12150), as in step 6 of module M00009.

[dTDP-L-Rha biosynthesis, Glc-1P => dTDP-L-Rha (module M00793, complete in this genome)]
1. D-Glucose 1-phosphate <=> dTDP-glucose. dTTP + D-Glucose 1-phosphate <=> Diphosphate + dTDP-glucose (R02328, EC 2.7.7.24). Catalysed by glucose-1-phosphate thymidylyltransferase: APA22_18070, APA22_25910.
2. dTDP-glucose <=> dTDP-4-oxo-6-deoxy-D-glucose. dTDP-glucose <=> dTDP-4-oxo-6-deoxy-D-glucose + H2O (R06513, EC 4.2.1.46). Catalysed by dTDP-glucose 4,6-dehydratase: APA22_18080, APA22_25900.
3. dTDP-4-oxo-6-deoxy-D-glucose <=> dTDP-4-dehydro-beta-L-rhamnose (R06514, EC 5.1.3.13). Catalysed by dTDP-4-dehydrorhamnose 3,5-epimerase: APA22_25920.
4. dTDP-4-dehydro-beta-L-rhamnose <=> dTDP-L-rhamnose. dTDP-L-rhamnose + NADP+ <=> dTDP-4-dehydro-beta-L-rhamnose + NADPH + H+ (R02777, EC 1.1.1.133). Catalysed by dTDP-4-dehydrorhamnose reductase: APA22_25930.

[Lipoic acid biosynthesis, plants and bacteria, octanoyl-ACP => dihydrolipoyl-E2/H (module M00881, complete in this genome)]
1. Octanoyl-[acp] <=> [Lipoyl-carrier protein E2]-N6-octanoyl-L-lysine. Octanoyl-[acp] + Lipoyl-carrier protein E2 <=> [Lipoyl-carrier protein E2]-N6-octanoyl-L-lysine + Acyl-carrier protein (R12427, EC 2.3.1.181). Catalysed by lipoyl(octanoyl) transferase: APA22_11150.
2. [Lipoyl-carrier protein E2]-N6-octanoyl-L-lysine <=> Enzyme N6-(dihydrolipoyl)lysine. [Lipoyl-carrier protein E2]-N6-octanoyl-L-lysine + [Fe-S] cluster scaffold protein carrying a [4Fe-4S]2+ cluster + 2 S-Adenosyl-L-methionine + 2 Reduced [2Fe-2S] ferredoxin + 8 H+ <=> Enzyme N6-(dihydrolipoyl)lysine + [Fe-S] cluster scaffold protein + 2 Hydrogen sulfide + 4 Fe2+ + 2 L-Methionine + 2 5'-Deoxyadenosine + 2 Oxidized [2Fe-2S] ferredoxin (R12423, EC 2.8.1.8). Catalysed by lipoyl synthase: APA22_12140.
3. From the substrate of step 1: Octanoyl-[acp] <=> [Glycine cleavage system H]-N6-octanoyl-L-lysine. Octanoyl-[acp] + Glycine cleavage system H <=> [Glycine cleavage system H]-N6-octanoyl-L-lysine + Acyl-carrier protein (R12428, EC 2.3.1.181). Catalysed by lipoyl(octanoyl) transferase: APA22_11150.
4. [Glycine cleavage system H]-N6-octanoyl-L-lysine <=> Dihydrolipoylprotein. [Glycine cleavage system H]-N6-octanoyl-L-lysine + [Fe-S] cluster scaffold protein carrying a [4Fe-4S]2+ cluster + 2 S-Adenosyl-L-methionine + 2 Reduced [2Fe-2S] ferredoxin + 8 H+ <=> Dihydrolipoylprotein + [Fe-S] cluster scaffold protein + 2 Hydrogen sulfide + 4 Fe2+ + 2 L-Methionine + 2 5'-Deoxyadenosine + 2 Oxidized [2Fe-2S] ferredoxin (R12424, EC 2.8.1.8). Catalysed by lipoyl synthase: APA22_12140.

[Guanine ribonucleotide degradation, GMP => Urate (module M00959, complete in this genome)]
1. GMP <=> Guanosine. GMP + H2O <=> Guanosine + Orthophosphate (R01227, EC 3.1.3.-). Catalysed by GMP/IMP 5'-nucleotidase: APA22_24010.
